Biosynthesis of unsaturated fatty acids - Corynebacterium diphtheriae NCTC 13129
KEGG pathway cdi01040
Organism: Corynebacterium diphtheriae NCTC 13129 (Prokaryotes > Bacteria > Actinomycetota > Corynebacterium)
The steps and any description are KEGG's general ones. This genome's genes are matched to them by orthology.
Class: Metabolism > Lipid metabolism

Reactions:
* Palmitoyl-CoA => Hexadecanoic acid. Palmitoyl-CoA + H2O <=> CoA + Hexadecanoic acid (R01274, EC 3.1.2.20). Catalysed by acyl-CoA thioesterase II: tesB (DIP1379).
* Links Stearoyl-CoA and Oleoyl-CoA. Stearoyl-CoA + NADPH + H+ + Oxygen <=> Oleoyl-CoA + NADP+ + 2 H2O (R12048, EC 1.14.19.-). Catalysed by NADPH-dependent stearoyl-CoA 9-desaturase: DIP0704; stearoyl-CoA 9-desaturase NADPH oxidoreductase: DIP0703.
